One subsystem of filtered-Reactions.tbl (DriesClose/Validation-PaRMMoSaHN), a genome-scale metabolic model of an organism or community that the file does not name: 35 reactions and 14 genes.

reaction | equation | compartment | EC | gene rule | PMID
Ethanol:NAD+ oxidoreductase | NAD + Ethanol <-> H+ + NADH + Acetaldehyde | cytosol | 1.1.1.1 | EABAIN_11850 | -
Glycerol:NAD+ oxidoreductase | NAD + Glycerol <-> H+ + NADH + D-Glyceraldehyde | cytosol | 1.1.1.1 | EABAIN_01540 or EABAIN_01890 or EABAIN_06590 or EABAIN_10490 or EABAIN_11850 | -
Retinol:NAD+ oxidoreductase | NAD + Retinol <-> H+ + NADH + Retinal | cytosol | 1.1.1.1 | EABAIN_11850 | -
Propane-1,3-diol:NAD+ 1-oxidoreductase | H+ + NADH + Propanal <-> NAD + Optal | cytosol | 1.1.1.1 | EABAIN_11850 | -
Phenylethylalcohol:NAD+ oxidoreductase | NAD + 2-phenylethanol <-> H+ + NADH + alpha-Tolualdehyde | cytosol | 1.1.1.1 | EABAIN_11850 | -
4-Hydroxyphenylethanol:NAD+ oxidoreductase | NAD + Tyrosol <-> H+ + NADH + 4-Hydroxyphenylacetaldehyde | cytosol | 1.1.1.1 | EABAIN_11850 | -
rxn03282 | NAD + 5beta-Cholestane-3alpha,7alpha,26-triol <-> H+ + NADH + 3alpha,7alpha-Dihydroxy-5beta-cholestan-26-al | cytosol | 1.1.1.1 | EABAIN_11850 | -
3,4-Dihydroxyphenylethyleneglycol:NAD+ oxidoreductase | NAD + 3,4-Dihydroxyphenylethyleneglycol <-> H+ + NADH + 3,4-Dihydroxymandelaldehyde | cytosol | 1.1.1.1 | EABAIN_11850 | -
3-Methylbutanol:NAD(P) oxidoreductase | NAD + Isoamyl alcohol <-> H+ + NADH + 3-Methylbutanal | cytosol | 1.1.1.1 | EABAIN_11850 | -
1-hydroxymethylnaphthalene:NAD+ oxidoreductase | NAD + 1-Naphthalenemethanol <-> H+ + NADH + 1-Naphthaldehyde | cytosol | 1.1.1.1 | EABAIN_11850 | -
(2-naphthyl)methanol:NAD+ oxidoreductase | NAD + (2-Naphthyl)methanol <-> H+ + NADH + 2-Naphthaldehyde | cytosol | 1.1.1.1 | EABAIN_11850 | -
Trichloroethanol:NAD+ oxidoreductase | H+ + NADH + Chloral hydrate -> H2O + NAD + Trichloroethanol | cytosol | 1.1.1.1 | EABAIN_11850 | -
alcophosphamide:NAD+ oxidoreductase | H+ + NADH + Aldophosphamide <-> NAD + Alcophosphamide | cytosol | 1.1.1.1 | EABAIN_11850 | -
2-phenyl-1,3-propanediol monocarbamate:NAD+ oxidoreductase | NAD + 2-Phenyl-1,3-propanediol monocarbamate <-> H+ + NADH + 3-Carbamoyl-2-phenylpropionaldehyde | cytosol | 1.1.1.1 | EABAIN_11850 | -
4-hydroxy-5-phenyltetrahydro-1,3-oxazin-2-one:NAD+ oxidoreductase | NAD + 4-Hydroxy-5-phenyltetrahydro-1,3-oxazin-2-one <-> H+ + NADH + 5-Phenyl-1,3-oxazinane-2,4-dione | cytosol | 1.1.1.1 | EABAIN_11850 | -
trans-3-Chloro-2-propene-1-ol:NAD+ oxidoreductase | NAD + trans-3-Chloro-2-propene-1-ol <-> H+ + NADH + 3-Chloroallyl aldehyde | cytosol | 1.1.1.1 | EABAIN_11850 | -
cis-3-Chloro-2-propene-1-ol:NAD+ oxidoreductase | NAD + cis-3-Chloro-2-propene-1-ol <-> H+ + NADH + cis-3-Chloroallyl aldehyde | cytosol | 1.1.1.1 | EABAIN_11850 | -
(R)-2,3-Dihydroxy-3-methylbutanoate:NADP+ oxidoreductase (isomerizing) | NADP + (2R)-2,3-dihydroxy-3-methylbutanoate <-> H+ + NADPH + (2S)-2-hydroxy-2-methyl-3-oxobutanoate | cytosol | 1.1.1.86, 1.1.1.89 | EABAIN_06445 or EABAIN_06485 | -
(S)-2-Acetolactate pyruvate-lyase (carboxylating) | TPP + (2S)-2-hydroxy-2-methyl-3-oxobutanoate <-> Pyruvate + 2-Hydroxyethyl-ThPP | cytosol | 2.2.1.6, 4.1.3.18 | (EABAIN_06315 or EABAIN_06475 or EABAIN_11345) and EABAIN_06480 | -
pyruvate:pyruvate acetaldehydetransferase (decarboxylating) | H+ + 2 Pyruvate -> CO2 + ALCTT | cytosol | 2.2.1.6, 4.1.3.18 | (EABAIN_06315 or EABAIN_06475 or EABAIN_11345) and EABAIN_06480 | -
2-Acetolactate pyruvate-lyase (carboxylating) | ALCTT + TPP <-> Pyruvate + 2-Hydroxyethyl-ThPP | cytosol | 2.2.1.6, 4.1.3.18 | (EABAIN_06315 or EABAIN_06475 or EABAIN_11345) and EABAIN_06480 | -
pyruvate:thiamin diphosphate acetaldehydetransferase (decarboxylating) | H+ + Pyruvate + TPP -> CO2 + 2-Hydroxyethyl-ThPP | cytosol | 2.2.1.6, 4.1.3.18 | EABAIN_00235 and (EABAIN_00240 or EABAIN_06480) and (EABAIN_06315 or EABAIN_06475 or EABAIN_11345) | -
(S)-2-Aceto-2-hydroxybutanoate pyruvate-lyase (carboxylating) | 2-Hydroxyethyl-ThPP + 2-Oxobutyrate <-> TPP + 2-Aceto-2-hydroxybutanoate | cytosol | 2.2.1.6, 4.1.3.18 | (EABAIN_06315 or EABAIN_06475 or EABAIN_11345) and EABAIN_06480 | -
(S)-2-Aceto-2-hydroxybutanoate:NADP+ oxidoreductase (isomerizing) | 2-Aceto-2-hydroxybutanoate <-> (R)-3-Hydroxy-3-methyl-2-oxopentanoate | cytosol | 1.1.1.86, 1.1.1.89 | EABAIN_06445 or EABAIN_06485 | -
(R)-2,3-Dihydroxy-3-methylpentanoate:NADP+ oxidoreductase (isomerizing) | NADP + 2,3-Dihydroxy-3-methylvalerate <-> H+ + NADPH + (R)-3-Hydroxy-3-methyl-2-oxopentanoate | cytosol | 1.1.1.86, 1.1.1.89 | EABAIN_06445 or EABAIN_06485 | -
ketol-acid reductoisomerase (2-Acetolactate) | H+ + NADPH + 2-Aceto-2-hydroxybutanoate <-> NADP + 2,3-Dihydroxy-3-methylvalerate | cytosol | 1.1.1.86, 1.1.1.89 | EABAIN_06445 or EABAIN_06485 | -
(R)-2,3-Dihydroxy-3-methylpentanoate hydro-lyase | 2,3-Dihydroxy-3-methylvalerate -> H2O + 3MOP | cytosol | 4.2.1.9 | EABAIN_06470 | -
dihydroxy-acid dehydratase (2,3-dihydroxy-3-methylpentanoate) | 2,3-Dihydroxy-3-methylvalerate -> H2O + (R)-2-Oxo-3-methylpentanoate | cytosol | 4.2.1.9 | EABAIN_06470 | -
pyruvate:2-oxobutanoate acetaldehydetransferase (decarboxylating) | H+ + Pyruvate + 2-Oxobutyrate -> CO2 + 2-Aceto-2-hydroxybutanoate | cytosol | 2.2.1.6, 4.1.3.18 | (EABAIN_06315 or EABAIN_06475 or EABAIN_11345) and EABAIN_06480 | -
pyruvate:pyruvate acetaldehydetransferase (decarboxylating) | H+ + 2 Pyruvate -> CO2 + (2S)-2-hydroxy-2-methyl-3-oxobutanoate | cytosol | 2.2.1.6, 4.1.3.18 | (EABAIN_06315 or EABAIN_06475 or EABAIN_11345) and EABAIN_06480 | -
(S)-2-Acetolactate methylmutase | (2S)-2-hydroxy-2-methyl-3-oxobutanoate <-> 2-Oxo-3-hydroxyisovalerate | cytosol | 1.1.1.86, 1.1.1.89 | EABAIN_06445 or EABAIN_06485 | -
(R)-2,3-Dihydroxy-3-methylbutanoate:NADP+ oxidoreductase (isomerizing) | NADP + 2,3-Dihydroxy-isovalerate <-> H+ + NADPH + 2-Oxo-3-hydroxyisovalerate | cytosol | 1.1.1.86, 1.1.1.89 | EABAIN_06445 or EABAIN_06485 | -
2,3-Dihydroxy-3-methylbutanoate:NADP+ oxidoreductase (isomerizing) | H+ + ALCTT + NADPH -> NADP + 2,3-Dihydroxy-isovalerate | cytosol | 1.1.1.86, 1.1.1.89 | EABAIN_06445 or EABAIN_06485 | -
2,3-Dihydroxy-3-methylbutanoate hydro-lyase | 2,3-Dihydroxy-isovalerate -> H2O + 3-Methyl-2-oxobutanoate | cytosol | 4.2.1.9 | EABAIN_06470 | -
(R)-2,3-Dihydroxy-3-methylbutanoate hydro-lyase | (2R)-2,3-dihydroxy-3-methylbutanoate -> H2O + 3-Methyl-2-oxobutanoate | cytosol | 4.2.1.9 | EABAIN_06470 | -

Subsystem: pyruvate fermentation to isobutanol (engineered)